A KEGG organism pathway
Organism: Rhodococcus sp. RCBS9 (Prokaryotes > Bacteria > Actinomycetota > Rhodococcus)
Derived from the reference map by orthology, which does not show that the pathway is active here.
Only part of this genome's gene assignments is listed here.

## Reaction sequence 1 (genes listed for only part of it)
1. D-Glucose 1-phosphate => dTDP-glucose. Reaction R02328.
2. dTDP-glucose => dTDP-4-oxo-6-deoxy-D-glucose. dTDP-glucose <=> dTDP-4-oxo-6-deoxy-D-glucose + H2O (R06513, EC 4.2.1.46). Catalysed by dTDP-glucose 4,6-dehydratase: rfbB (P0M12_13380).
3. dTDP-4-oxo-6-deoxy-D-glucose => dTDP-4-dehydro-beta-L-rhamnose. Reaction R06514.
4. dTDP-4-dehydro-beta-L-rhamnose => dTDP-L-rhamnose. dTDP-L-rhamnose + NADP+ <=> dTDP-4-dehydro-beta-L-rhamnose + NADPH + H+ (R02777, EC 1.1.1.133). Catalysed by dTDP-4-dehydrorhamnose reductase: rfbD (P0M12_23000).

This pathway is Polyketide sugar unit biosynthesis - Rhodococcus sp. RCBS9.
KEGG pathway rhrc00523
Class: Metabolism > Metabolism of terpenoids and polyketides

## Modules complete in this genome
dTDP-L-Rha biosynthesis, Glc-1P => dTDP-L-Rha (M00793)
